One subsystem of AGORA2 Escherichia coli P0304777 1, a genome-scale metabolic model of Escherichia coli P0304777 1, version 2.01: 5 reactions and 3 genes.

1. Propanoate:CoA ligase (AMP-forming) irreversible
   ATP + proton + Propionate => Propinol adenylate + Diphosphate  (cytosol)
   Genes: ECP03047771_RS22825

2. Propinol Adenylate:Coa Ligase (AMP-Forming) Ec:6.2.1.17 Ec:6.2.1.1
   Propinol adenylate + Coenzyme A <=> AMP + proton + Propanoyl-CoA  (cytosol)
   Genes: ECP03047771_RS22825
   MetaNetX MNXR5630

3. ATP:(R)-Glycerate 3-Phosphotransferase Ec:2.7.1.31
   ATP + D-glycerate => 3-Phospho-D-glycerate + ADP + proton  (cytosol)
   Genes: ECP03047771_RS02240
   MetaNetX MNXR2756

4. Isocitrate:NADP+ Oxidoreductase (Decarboxylating) Ec:1.1.1.42
   Isocitrate + Nicotinamide adenine dinucleotide phosphate <=> oxalatosuccinate(3-) + proton + Nicotinamide adenine dinucleotide phosphate - reduced  (cytosol)
   Genes: ECP03047771_RS05075
   KEGG R01899; MetaNetX MNXR105340

5. Oxalosuccinate:NADP+ Oxidoreductase (Decarboxylating) Ec:1.1.1.42
   oxalatosuccinate(3-) + proton => 2-Oxoglutarate + Carbon dioxide  (cytosol)
   Genes: ECP03047771_RS05075
   KEGG R00268; MetaNetX MNXR105305

Subsystem: Unassigned